Taurine and hypotaurine metabolism in Enterobacter cloacae subsp. dissolvens SDM
Subsystem of Path2Models BMID000000142534, a genome-scale metabolic model of Enterobacter cloacae subsp. dissolvens SDM. It holds 6 reactions and 10 genes.
The model assigns no subsystems; reactions are grouped by the KEGG pathway of their KEGG reaction, so a group may be only a fragment of its pathway. Arrows are two-way because the pipeline did not curate directions.

1. Taurine, 2-oxoglutarate:O2 oxidoreductase (sulfite-forming), EC 1.14.11.17
   CO(2) + ammonioacetaldehyde + succinate(2-) + HSO(3)(-) <-> 2-oxoglutarate + taurine + dioxygen  (intracellular)
   Genes: A3UG_04745

2. L-glutamate:NAD+ oxidoreductase (deaminating), EC 1.4.1.2, 1.4.1.3, 1.4.1.4
   H2O + NAD(+) + L-glutamate <-> H(+) + NADH(2-) + NH4(+) + 2-oxoglutarate  (intracellular)
   Genes: A3UG_08960 or A3UG_20395 or A3UG_20400

3. L-Alanine:NAD+ oxidoreductase (deaminating), EC 1.4.1.1
   H2O + L-alanine zwitterion + NAD(+) <-> H(+) + NADH(2-) + NH4(+) + pyruvate  (intracellular)
   Genes: A3UG_16055

4. (5-L-glutamyl)-peptide:taurine 5-glutamyltransferase, EC 2.3.2.2
   taurine + (5-L-Glutamyl)-peptide <-> a peptide + 5-Glutamyl-taurine  (intracellular)
   Genes: A3UG_04445 or A3UG_08000 or A3UG_21355

5. acetyl-CoA:phosphate acetyltransferase, EC 2.3.1.8
   CoA + acetyl phosphate(2-) <-> acetyl-CoA(4-) + phosphate  (intracellular)
   Genes: A3UG_16090

6. ATP:acetate phosphotransferase, EC 2.7.2.1, 2.7.2.15
   acetyl phosphate(2-) + ADP <-> acetate + ATP  (intracellular)
   Genes: A3UG_16085